Organism: Mus musculus
Category: Metabolic

Description:
A triglyceride (TG, triacylglycerol, TAG, or triacylglyceride) is an ester derived from glycerol and three fatty acids. Triglycerides are the main constituents of body fat in humans and other animals, as well as vegetable fat. They are also present in the blood to enable the bidirectional transference of adipose fat and blood glucose from the liver, and are a major component of human skin oils (Wikipedia). De novo biosynthesis of triglycerides is also known as the phosphatidic acid pathway, and it is mainly associated with the liver and adipose tissue. All membrane-localized enzymes are coloured dark green in the image. First, dihydroxyacetone phosphate (or glycerone phosphate) from glycolysis is used by the cytosolic enzyme glycerol-3-phosphate dehydrogenase [NAD(+)] to synthesize sn-glycerol 3-phosphate. Second, the mitochondrial outer membrane enzyme glycerol-3-phosphate acyltransferase esterifies an acyl-group to the sn-1 position of sn-glycerol 3-phosphate to form 1-acyl-sn-glycerol 3-phosphate (lysophosphatidic acid or LPA). The next three steps are localized to the endoplasmic reticulum membrane. The enzyme 1-acyl-sn-glycerol-3-phosphate acyltransferase converts LPA into phosphatidic acid (1,2-diacyl-sn-glycerol 3-phosphate) by esterifying an acyl-group to the sn-2 position of the glycerol backbone. Next, magnesium-dependent phosphatidate phosphatase catalyzes the conversion of phosphatidic acid into diacylglycerol. Last, the enzyme diacylglycerol O-acyltransferase synthesizes triacylglycerol from diacylglycerol and a fatty acyl-CoA.

Proteins:
Diacylglycerol O-acyltransferase 1 (Dgat1, Q9Z2A7); Glycerol-3-phosphate acyltransferase 1, mitochondrial (Gpam, Q61586); Phosphatidate phosphatase LPIN1 (Lpin1, Q91ZP3); 1-acyl-sn-glycerol-3-phosphate acyltransferase beta (Agpat2, Q8K3K7); Glycerol-3-phosphate dehydrogenase [NAD(+)], cytoplasmic (Gpd1, P13707)

Metabolites:
Coenzyme A; DG(i-19:0/i-24:0/0:0); Dihydroxyacetone phosphate; Glycerol 3-phosphate; Hydrogen Ion; Isononadecanoyl-CoA; Isotetracosanoyl-CoA; LPA(i-19:0/0:0); NAD; NADH; PA(i-19:0/i-24:0); Phosphate; Stearoyl-CoA; TG(i-19:0/i-24:0/18:0); Water

Steps:
1. NADH + Dihydroxyacetone phosphate + Hydrogen Ion => NAD + Glycerol 3-phosphate; catalysed by Glycerol-3-phosphate dehydrogenase [NAD(+)], cytoplasmic (Gpd1)
2. Isononadecanoyl-CoA + Glycerol 3-phosphate => Coenzyme A + LPA(i-19:0/0:0); catalysed by Glycerol-3-phosphate acyltransferase 1, mitochondrial (Gpam)
3. Transport: LPA(i-19:0/0:0) [Mitochondrial Outer Membrane] => LPA(i-19:0/0:0) [Endoplasmic Reticulum Membrane]
4. Isotetracosanoyl-CoA + LPA(i-19:0/0:0) => Coenzyme A + PA(i-19:0/i-24:0); catalysed by 1-acyl-sn-glycerol-3-phosphate acyltransferase beta (Agpat2)
5. Water + PA(i-19:0/i-24:0) => DG(i-19:0/i-24:0/0:0) + Phosphate; catalysed by Phosphatidate phosphatase LPIN1 (Lpin1)
6. DG(i-19:0/i-24:0/0:0) + Stearoyl-CoA => Coenzyme A + TG(i-19:0/i-24:0/18:0); catalysed by Diacylglycerol O-acyltransferase 1 (Dgat1)

Linked pathways:
Glycolysis via Dihydroxyacetone phosphate

Pathway: De Novo Triacylglycerol Biosynthesis TG(i-19:0/i-24:0/18:0) (SMP0103685, PW104725)